iIT341_min_medI_gpr (pvilaca/metabolicmodels): Respiratory chain
Organism: Helicobacter pylori 26695
7 reactions and 17 genes.

reaction | equation | compartment | EC | gene rule | PMID
ATPS4r: ATP synthase (four protons for one ATP) | ADP [cytosol] + Phosphate [cytosol] + 4 H+ [extracellular space] <=> ATP [cytosol] + 3 H+ [cytosol] + H2O [cytosol] | several | 3.6.3.14 | HP1134 and HP0828 and HP1131 and HP1132 and HP1212 and (HP1136 and HP1137) and HP1133 and HP1135 | -
FADOX: fadox | FADH2 + Menaquinone 6 => FAD + Menaquinol 6 | cytosol | - | - | -
LDH_D1: D-lactate dehydrogenase | D-Lactate + Menaquinone 6 <=> Menaquinol 6 + Pyruvate | cytosol | - | HP1222 | -
FLDO: NAD(P)H-flavin oxidoreductase | Reduced FMN + NADP+ => FMN + H+ + NADPH | cytosol | - | HP0642 and HP1161 | -
FRDO: frdo | Reduced ferredoxin + NADP+ => Oxidized ferredoxin + H+ + NADPH | cytosol | 1.18.1.2 | - | -
HYDA1: hyda | 2 H+ [cytosol] + Menaquinone 6 [cytosol] + H2 [extracellular space] => Menaquinol 6 [cytosol] + 2 H+ [extracellular space] | several | - | HP0631 and HP0632 and HP0633 and HP0634 | -
NADPHQR: NADPH Quinone Reductase | H+ + Menaquinone 6 + NADPH => Menaquinol 6 + NADP+ | cytosol | - | HP0630 | -

Genes: HP1134, HP0828, HP1131, HP1132, HP1212, HP1136, HP1137, HP1133, HP1135, HP0642, HP1161, HP0631, HP0632, HP0633, HP0634, HP1222, HP0630